521006.8 (emmamglass/Bacterial_Pathogens_GENRE_Database): Drug metabolism - cytochrome P450
Organism: Neisseria gonorrhoeae NCCP11945
4 reactions and 5 genes.
The model file names no subsystems; reactions are grouped by the subsystem or pathway that their identifiers have in BiGG, VMH, KEGG or MetaCyc, so a group may be only a fragment of its pathway.
The model names genes by KEGG entries, such as calo:Cal7507_4477. These are probably homologs, not this organism's own genes.

reaction | equation | compartment | EC | gene rule | PMID
rxn11808_c: 4-Glutathionyl Cyclophosphamide Hydrolase | Aldophosphamide + GSH ⇌ 4-Glutathionyl cyclophosphamide + H2O | cytosol | 2.5.1.18 | calo:Cal7507_4477 or rsn:RSPO_c00782 | -
rxn11834_c: 2-phenyl-1,3-propanediol monocarbamate:NAD+ oxidoreductase | 2-Phenyl-1,3-propanediol monocarbamate + NAD ⇌ 3-Carbamoyl-2-phenylpropionaldehyde + NADH + H+ | cytosol | 1.1.1.1 | std:SPPN_10495 or nmz:NMBNZ0533_1293 or ngk:NGK_1317 | -
rxn11838_c: 4-hydroxy-5-phenyltetrahydro-1,3-oxazin-2-one:NAD+ oxidoreductase | 4-Hydroxy-5-phenyltetrahydro-1,3-oxazin-2-one + NAD → 5-Phenyl-1,3-oxazinane-2,4-dione + NADH + H+ | cytosol | 1.1.1.1 | std:SPPN_10495 or nmz:NMBNZ0533_1293 or ngk:NGK_1317 | -
rxn11809_c: alcophosphamide:NAD+ oxidoreductase | NADH + H+ + Aldophosphamide ⇌ Alcophosphamide + NAD | cytosol | 1.1.1.1 | std:SPPN_10495 or nmz:NMBNZ0533_1293 or ngk:NGK_1317 | -

Genes: calo:Cal7507_4477, rsn:RSPO_c00782, std:SPPN_10495, nmz:NMBNZ0533_1293, ngk:NGK_1317